One subsystem of AGORA2 Salmonella enterica subsp enterica serovar Muenchen str 2009K 0951, a genome-scale metabolic model of Salmonella enterica subsp enterica serovar Muenchen str 2009K 0951, version 2.01: 436 reactions (part 2 of 2).

reaction | equation | compartment | EC | gene rule | PMID
Glycerol 3-phosphate diffusion extracellular to periplasm | Glycerol 3-phosphate [extracellular space] <-> Glycerol 3-phosphate [periplasm] | several | - | - | -
sn-Glycerol 3-phosphate transport via ABC system, periplasmatic | ATP [cytosol] + Glycerol 3-phosphate [periplasm] + Water [cytosol] -> ADP [cytosol] + Glycerol 3-phosphate [cytosol] + proton [cytosol] + hydrogenphosphate [cytosol] | several | 3.6.3.20 | - | -
Gly-Cys diffusion extracellular to periplasm | Gly-Cys [extracellular space] <-> Gly-Cys [periplasm] | several | - | - | -
Gly-Cys ABC transporter, periplasmatic | ATP [cytosol] + Gly-Cys [periplasm] + Water [cytosol] -> ADP [cytosol] + Gly-Cys [cytosol] + proton [cytosol] + hydrogenphosphate [cytosol] | several | - | - | -
Glycerol diffusion extracellular to periplasm | Glycerol [extracellular space] <-> Glycerol [periplasm] | several | - | - | -
Glycerol Transport via Channel, periplasmatic | Glycerol [cytosol] <-> Glycerol [periplasm] | several | - | - | -
Glycyl-L-glutamine diffusion extracellular to periplasm | Glycyl-L-glutamine [extracellular space] <-> Glycyl-L-glutamine [periplasm] | several | - | - | -
Glycyl-L-glutamine transport via ABC system, periplasmatic | ATP [cytosol] + Glycyl-L-glutamine [periplasm] + Water [cytosol] -> ADP [cytosol] + Glycyl-L-glutamine [cytosol] + proton [cytosol] + hydrogenphosphate [cytosol] | several | - | - | -
Glycyl-L-glutamate diffusion extracellular to periplasm | Glycyl-L-glutamate [extracellular space] <-> Glycyl-L-glutamate [periplasm] | several | - | - | -
Glycyl-L-glutamate transport via ABC system, periplasmatic | ATP [cytosol] + Glycyl-L-glutamate [periplasm] + Water [cytosol] -> ADP [cytosol] + Glycyl-L-glutamate [cytosol] + proton [cytosol] + hydrogenphosphate [cytosol] | several | - | - | -
Glycylleucine diffusion extracellular to periplasm | Glycylleucine [extracellular space] <-> Glycylleucine [periplasm] | several | - | - | -
Transport of Glycylleucine by the Apical Pept1 Amino Acid Transporters, periplasmatic | Glycylleucine [periplasm] + proton [periplasm] -> Glycylleucine [cytosol] + proton [cytosol] | several | - | - | -
Glycyl-L-methionine diffusion extracellular to periplasm | Glycyl-L-methionine [extracellular space] <-> Glycyl-L-methionine [periplasm] | several | - | - | -
Glycyl-L-methionine transport via ABC system, periplasmatic | ATP [cytosol] + Glycyl-L-methionine [periplasm] + Water [cytosol] -> ADP [cytosol] + Glycyl-L-methionine [cytosol] + proton [cytosol] + hydrogenphosphate [cytosol] | several | - | - | -
Glycylphenylalanine diffusion extracellular to periplasm | Glycylphenylalanine [extracellular space] <-> Glycylphenylalanine [periplasm] | several | - | - | -
Glycyl-L-phenylalanine transport via ABC system, periplasmatic | ATP [cytosol] + Glycylphenylalanine [periplasm] + Water [cytosol] -> ADP [cytosol] + Glycylphenylalanine [cytosol] + proton [cytosol] + hydrogenphosphate [cytosol] | several | - | - | -
Glycylproline diffusion extracellular to periplasm | Glycylproline [extracellular space] <-> Glycylproline [periplasm] | several | - | - | -
Glycyl-L-proline transport via ABC system, periplasmatic | ATP [cytosol] + Glycylproline [periplasm] + Water [cytosol] -> ADP [cytosol] + Glycylproline [cytosol] + proton [cytosol] + hydrogenphosphate [cytosol] | several | - | - | -
Glycyl-L-tyrosine diffusion extracellular to periplasm | Glycyl-L-tyrosine [extracellular space] <-> Glycyl-L-tyrosine [periplasm] | several | - | - | -
Glycyl-L-tyrosine transport via ABC system, periplasmatic | ATP [cytosol] + Glycyl-L-tyrosine [periplasm] + Water [cytosol] -> ADP [cytosol] + Glycyl-L-tyrosine [cytosol] + proton [cytosol] + hydrogenphosphate [cytosol] | several | - | - | -
Glycine diffusion extracellular to periplasm | Glycine [extracellular space] <-> Glycine [periplasm] | several | - | - | -
Glycine Reversible Transport via Proton Symport, periplasmatic | Glycine [periplasm] + proton [periplasm] <-> Glycine [cytosol] + proton [cytosol] | several | - | - | -
Guanosine diffusion extracellular to periplasm | Guanosine [extracellular space] <-> Guanosine [periplasm] | several | - | - | -
Guanosine Transport in via Proton Symport Reversible, periplasmatic | Guanosine [periplasm] + proton [periplasm] <-> Guanosine [cytosol] + proton [cytosol] | several | - | - | -
Water diffusion extracellular to periplasm | Water [extracellular space] <-> Water [periplasm] | several | - | - | -
H2O Transport via Diffusion, periplasmatic | Water [periplasm] <-> Water [cytosol] | several | - | - | -
Hydrogen sulfide diffusion extracellular to periplasm | Hydrogen sulfide [extracellular space] <-> Hydrogen sulfide [periplasm] | several | - | - | -
h2s transport (diffusion), periplasmatic | Hydrogen sulfide [periplasm] <-> Hydrogen sulfide [cytosol] | several | - | - | -
Hexadecanoate (n-C16:0) diffusion extracellular to periplasm | Hexadecanoate (n-C16:0) [extracellular space] <-> Hexadecanoate (n-C16:0) [periplasm] | several | - | - | -
Hexadecanoate transport via proton symport, periplasmatic | proton [periplasm] + Hexadecanoate (n-C16:0) [periplasm] -> proton [cytosol] + Hexadecanoate (n-C16:0) [cytosol] | several | - | - | -
Mercury (Hg+2) ABC transporter, periplasmatic | ATP [cytosol] + Water [cytosol] + Hg2+ [cytosol] -> ADP [cytosol] + proton [cytosol] + Hg2+ [periplasm] + hydrogenphosphate [cytosol] | several | - | - | -
Hg2+ diffusion extracellular to periplasm | Hg2+ [extracellular space] <-> Hg2+ [periplasm] | several | - | - | -
L-histidine diffusion extracellular to periplasm | L-histidine [extracellular space] <-> L-histidine [periplasm] | several | - | - | -
L-histidine transport via ABC system, periplasmatic | ATP [cytosol] + Water [cytosol] + L-histidine [periplasm] -> ADP [cytosol] + proton [cytosol] + L-histidine [cytosol] + hydrogenphosphate [cytosol] | several | 3.6.3.21 | - | -
L-histidine reversible transport via proton symport, periplasmatic | proton [periplasm] + L-histidine [periplasm] <-> proton [cytosol] + L-histidine [cytosol] | several | - | - | -
Hypoxanthine diffusion extracellular to periplasm | Hypoxanthine [extracellular space] <-> Hypoxanthine [periplasm] | several | - | - | -
Hypoxanthine transport irreversible, periplasmatic | Hypoxanthine [periplasm] -> Hypoxanthine [cytosol] | several | - | - | -
proton diffusion extracellular to periplasm | proton [extracellular space] <-> proton [periplasm] | several | - | - | -
L-Idonate diffusion extracellular to periplasm | L-Idonate [extracellular space] <-> L-Idonate [periplasm] | several | - | - | -
L-idonate transport via proton symport, reversible, periplasmatic | proton [periplasm] + L-Idonate [periplasm] <-> proton [cytosol] + L-Idonate [cytosol] | several | 3.6.3 | - | -
L-isoleucine diffusion extracellular to periplasm | L-isoleucine [extracellular space] <-> L-isoleucine [periplasm] | several | - | - | -
L-isoleucine transport via ABC system, periplasmatic | ATP [cytosol] + Water [cytosol] + L-isoleucine [periplasm] -> ADP [cytosol] + proton [cytosol] + L-isoleucine [cytosol] + hydrogenphosphate [cytosol] | several | - | - | -
L-isoleucine reversible transport via proton symport, periplasmatic | proton [periplasm] + L-isoleucine [periplasm] <-> proton [cytosol] + L-isoleucine [cytosol] | several | - | - | -
myo-inositol diffusion extracellular to periplasm | myo-inositol [extracellular space] <-> myo-inositol [periplasm] | several | - | - | -
Transport of Inositol via Proton Symport, periplasmatic | proton [periplasm] + myo-inositol [periplasm] <-> proton [cytosol] + myo-inositol [cytosol] | several | - | - | -
Inosine diffusion extracellular to periplasm | Inosine [extracellular space] <-> Inosine [periplasm] | several | - | - | -
Inosine Transport in via Proton Symport, Reversible, periplasmatic | proton [periplasm] + Inosine [periplasm] <-> proton [cytosol] + Inosine [cytosol] | several | - | - | -
Isoniazid diffusion extracellular to periplasm | Isoniazid [extracellular space] <-> Isoniazid [periplasm] | several | - | - | -
Isoniazid permease, periplasmatic | Isoniazid [periplasm] <-> Isoniazid [cytosol] | several | - | - | -
potassium diffusion extracellular to periplasm | potassium [extracellular space] <-> potassium [periplasm] | several | - | - | -
potassium transport via uniport reversible (facilitated diffusion), periplasmatic | potassium [periplasm] <-> potassium [cytosol] | several | - | - | -
potassium proton antiporter irreversible, periplasmatic | proton [periplasm] + potassium [cytosol] -> proton [cytosol] + potassium [periplasm] | several | - | - | -
D-lactate diffusion extracellular to periplasm | D-lactate [extracellular space] <-> D-lactate [periplasm] | several | - | - | -
D-Lactate Transport via Proton Symport, periplasmatic | proton [periplasm] + D-lactate [periplasm] <-> proton [cytosol] + D-lactate [cytosol] | several | - | - | -
L-lactate diffusion extracellular to periplasm | L-lactate [extracellular space] <-> L-lactate [periplasm] | several | - | - | -
L-Lactate Reversible Transport via Proton Symport, periplasmatic | proton [periplasm] + L-lactate [periplasm] <-> proton [cytosol] + L-lactate [cytosol] | several | - | - | -
L-leucine diffusion extracellular to periplasm | L-leucine [extracellular space] <-> L-leucine [periplasm] | several | - | - | -
L-leucine transport via ABC system, periplasmatic | ATP [cytosol] + Water [cytosol] + L-leucine [periplasm] -> ADP [cytosol] + proton [cytosol] + L-leucine [cytosol] + hydrogenphosphate [cytosol] | several | - | - | -
L-leucine reversible transport via proton symport, periplasmatic | proton [periplasm] + L-leucine [periplasm] <-> proton [cytosol] + L-leucine [cytosol] | several | - | - | -
Glycodeoxycholic Acid diffusion extracellular to periplasm | Glycodeoxycholic Acid [extracellular space] <-> Glycodeoxycholic Acid [periplasm] | several | - | - | -
Maltohexaose diffusion extracellular to periplasm | Maltohexaose [extracellular space] <-> Maltohexaose [periplasm] | several | - | - | -
maltohexaose transport via ABC system, periplasmatic | ATP [cytosol] + Water [cytosol] + Maltohexaose [periplasm] -> ADP [cytosol] + proton [cytosol] + Maltohexaose [cytosol] + hydrogenphosphate [cytosol] | several | - | - | -
maltotriose diffusion extracellular to periplasm | maltotriose [extracellular space] <-> maltotriose [periplasm] | several | - | - | -
Maltotriose transport via ABC system, periplasmatic | ATP [cytosol] + Water [cytosol] + maltotriose [periplasm] -> ADP [cytosol] + proton [cytosol] + maltotriose [cytosol] + hydrogenphosphate [cytosol] | several | 3.6.3 | - | -
Maltose diffusion extracellular to periplasm | Maltose [extracellular space] <-> Maltose [periplasm] | several | - | - | -
maltose transport via ABC system, periplasmatic | ATP [cytosol] + Water [cytosol] + Maltose [periplasm] -> ADP [cytosol] + proton [cytosol] + Maltose [cytosol] + hydrogenphosphate [cytosol] | several | 3.6.3.19 | - | -
maltose transport via PEP:Pyr PTS, periplasmatic | Maltose [periplasm] + Phosphoenolpyruvate [cytosol] -> Maltose 6-phosphate [cytosol] + Pyruvate [cytosol] | several | - | - | -
(S)-malate(2-) diffusion extracellular to periplasm | L-malate [extracellular space] <-> L-malate [periplasm] | several | - | - | -
na1[c]/malate symporter, periplasmatic | L-malate [periplasm] + Sodium [periplasm] <-> L-malate [cytosol] + Sodium [cytosol] | several | - | - | -
L-malate reversible transport via proton symport, periplasmatic | proton [periplasm] + L-malate [periplasm] <-> proton [cytosol] + L-malate [cytosol] | several | - | - | -
Malate transport via proton symport (2 H), periplasmatic | 2 proton [periplasm] + L-malate [periplasm] -> 2 proton [cytosol] + L-malate [cytosol] | several | - | - | -
D-Mannose 6-phosphate diffusion extracellular to periplasm | D-Mannose 6-phosphate [extracellular space] <-> D-Mannose 6-phosphate [periplasm] | several | - | - | -
Mannose-6-phosphate transport via phosphate antiport, periplasmatic | D-Mannose 6-phosphate [periplasm] + 2 hydrogenphosphate [cytosol] -> D-Mannose 6-phosphate [cytosol] + 2 hydrogenphosphate [periplasm] | several | - | - | -
mannotriose (beta-1,4) diffusion extracellular to periplasm | mannotriose (beta-1,4) [extracellular space] <-> mannotriose (beta-1,4) [periplasm] | several | - | - | -
mannotriose transport via ABC transporter, periplasmatic | ATP [cytosol] + Water [cytosol] + mannotriose (beta-1,4) [periplasm] -> ADP [cytosol] + proton [cytosol] + mannotriose (beta-1,4) [cytosol] + hydrogenphosphate [cytosol] | several | - | - | -
D-Mannose diffusion extracellular to periplasm | D-Mannose [extracellular space] <-> D-Mannose [periplasm] | several | - | - | -
mannose transport via ABC transporter, periplasmatic | ATP [cytosol] + Water [cytosol] + D-Mannose [periplasm] -> ADP [cytosol] + proton [cytosol] + D-Mannose [cytosol] + hydrogenphosphate [cytosol] | several | - | - | -
D-mannose transport via PEP:Pyr PTS, periplasmatic | D-Mannose [periplasm] + Phosphoenolpyruvate [cytosol] -> D-Mannose 6-phosphate [cytosol] + Pyruvate [cytosol] | several | - | - | -
Melibiose diffusion extracellular to periplasm | Melibiose [extracellular space] <-> Melibiose [periplasm] | several | - | - | -
melibiose transport via ABC system (import), periplasmatic | ATP [cytosol] + Water [cytosol] + Melibiose [periplasm] -> ADP [cytosol] + proton [cytosol] + Melibiose [cytosol] + hydrogenphosphate [cytosol] | several | - | - | -
Melibiose transport in via symport, reversible, periplasmatic | proton [periplasm] + Melibiose [periplasm] <-> proton [cytosol] + Melibiose [cytosol] | several | - | - | -
methanol diffusion extracellular to periplasm | methanol [extracellular space] <-> methanol [periplasm] | several | - | - | -
Methanol Diffusion, periplasmatic | methanol [periplasm] <-> methanol [cytosol] | several | - | - | -
L-methionyl-L-alanine diffusion extracellular to periplasm | L-methionyl-L-alanine [extracellular space] <-> L-methionyl-L-alanine [periplasm] | several | - | - | -
L-methionyl-L-alanine transport via ABC system, periplasmatic | ATP [cytosol] + Water [cytosol] + L-methionyl-L-alanine [periplasm] -> ADP [cytosol] + proton [cytosol] + L-methionyl-L-alanine [cytosol] + hydrogenphosphate [cytosol] | several | - | - | -
L-methionine-R-sulfoxide diffusion extracellular to periplasm | L-methionine-R-sulfoxide [extracellular space] <-> L-methionine-R-sulfoxide [periplasm] | several | - | - | -
L-methionine R-oxide transport via ABC system, periplasmatic | ATP [cytosol] + Water [cytosol] + L-methionine-R-sulfoxide [periplasm] -> ADP [cytosol] + proton [cytosol] + L-methionine-R-sulfoxide [cytosol] + hydrogenphosphate [cytosol] | several | - | - | -
L-Methionine Sulfoxide diffusion extracellular to periplasm | L-Methionine Sulfoxide [extracellular space] <-> L-Methionine Sulfoxide [periplasm] | several | - | - | -
L-methionine S-oxide transport via ABC system, periplasmatic | ATP [cytosol] + Water [cytosol] + L-Methionine Sulfoxide [periplasm] -> ADP [cytosol] + proton [cytosol] + L-Methionine Sulfoxide [cytosol] + hydrogenphosphate [cytosol] | several | - | - | -
D-Methionine diffusion extracellular to periplasm | D-Methionine [extracellular space] <-> D-Methionine [periplasm] | several | - | - | -
D-methionine transport via ABC system, periplasmatic | ATP [cytosol] + Water [cytosol] + D-Methionine [periplasm] -> ADP [cytosol] + proton [cytosol] + D-Methionine [cytosol] + hydrogenphosphate [cytosol] | several | - | - | -
L-methionine diffusion extracellular to periplasm | L-methionine [extracellular space] <-> L-methionine [periplasm] | several | - | - | -
magnesium diffusion extracellular to periplasm | magnesium [extracellular space] <-> magnesium [periplasm] | several | - | - | -
magnesium transport via ABC system, periplasmatic | ATP [cytosol] + Water [cytosol] + magnesium [periplasm] -> ADP [cytosol] + proton [cytosol] + magnesium [cytosol] + hydrogenphosphate [cytosol] | several | - | - | -
magnesium transport in/out via permease (no H+), periplasmatic | magnesium [cytosol] <-> magnesium [periplasm] | several | - | - | -
Menaquinone Secretion/ Uptake (Menaquinone 8), periplasmatic | Menaquinone 8 [cytosol] <-> Menaquinone 8 [periplasm] | several | - | - | -
Menaquinone 8 diffusion extracellular to periplasm | Menaquinone 8 [extracellular space] <-> Menaquinone 8 [periplasm] | several | - | - | -
Mn2+ diffusion extracellular to periplasm | Mn2+ [extracellular space] <-> Mn2+ [periplasm] | several | - | - | -
manganese transport via ABC system, periplasmatic | ATP [cytosol] + Water [cytosol] + Mn2+ [periplasm] -> ADP [cytosol] + proton [cytosol] + Mn2+ [cytosol] + hydrogenphosphate [cytosol] | several | - | - | -
manganese transport in via proton symport, periplasmatic | proton [periplasm] + Mn2+ [periplasm] -> proton [cytosol] + Mn2+ [cytosol] | several | - | - | -
D-Mannitol diffusion extracellular to periplasm | D-Mannitol [extracellular space] <-> D-Mannitol [periplasm] | several | - | - | -
mannitol transport via PEP:Pyr PTS, periplasmatic | D-Mannitol [periplasm] + Phosphoenolpyruvate [cytosol] -> D-Mannitol 1-phosphate [cytosol] + Pyruvate [cytosol] | several | - | - | -
Sodium diffusion extracellular to periplasm | Sodium [extracellular space] <-> Sodium [periplasm] | several | - | - | -
sodium transport out via proton antiport, periplasmatic | proton [periplasm] + Sodium [cytosol] -> proton [cytosol] + Sodium [periplasm] | several | - | - | -
Nitrosochloramphenicol diffusion extracellular to periplasm | Nitrosochloramphenicol [extracellular space] <-> Nitrosochloramphenicol [periplasm] | several | - | - | -
Transport of Ammonium ion, periplasmatic | Ammonium [periplasm] <-> Ammonium [cytosol] | several | - | - | -
Ammonium diffusion extracellular to periplasm | Ammonium [extracellular space] <-> Ammonium [periplasm] | several | - | - | -
nickel diffusion extracellular to periplasm | nickel [extracellular space] <-> nickel [periplasm] | several | - | - | -
nickel transport via ABC system, periplasmatic | ATP [cytosol] + Water [cytosol] + nickel [periplasm] -> ADP [cytosol] + proton [cytosol] + nickel [cytosol] + hydrogenphosphate [cytosol] | several | - | - | -
NMN diffusion extracellular to periplasm | NMN [extracellular space] <-> NMN [periplasm] | several | - | - | -
NMN permease, periplasmatic | NMN [periplasm] -> NMN [cytosol] | several | - | - | -
Nitrite diffusion extracellular to periplasm | Nitrite [extracellular space] <-> Nitrite [periplasm] | several | - | - | -
nitrite transport in via proton symport, irreversible, periplasmatic | proton [periplasm] + Nitrite [periplasm] -> proton [cytosol] + Nitrite [cytosol] | several | - | - | -
nitrate transport in via nitrite antiport, periplasmatic | Nitrite [cytosol] + Nitrate [periplasm] -> Nitrite [periplasm] + Nitrate [cytosol] | several | - | - | -
Nitrate diffusion extracellular to periplasm | Nitrate [extracellular space] <-> Nitrate [periplasm] | several | - | - | -
nitrate transport in via proton symport, periplasmatic | proton [periplasm] + Nitrate [periplasm] -> proton [cytosol] + Nitrate [cytosol] | several | - | - | -
Nitrazepam, Benzalin, Neozepam diffusion extracellular to periplasm | Nitrazepam, Benzalin, Neozepam [extracellular space] <-> Nitrazepam, Benzalin, Neozepam [periplasm] | several | - | - | -
O2 transport in via diffusion, periplasmatic | O2 [periplasm] -> O2 [cytosol] | several | - | - | -
O2 diffusion extracellular to periplasm | O2 [extracellular space] <-> O2 [periplasm] | several | - | - | -
Oxaloacetate diffusion extracellular to periplasm | Oxaloacetate [extracellular space] <-> Oxaloacetate [periplasm] | several | 5.3.2.2 | - | -
Oxaloacetate transport in via proton symport reversible, periplasmatic | proton [periplasm] + Oxaloacetate [periplasm] <-> proton [cytosol] + Oxaloacetate [cytosol] | several | - | - | -
octadecanoate (n-C18:0) diffusion extracellular to periplasm | octadecanoate (n-C18:0) [extracellular space] <-> octadecanoate (n-C18:0) [periplasm] | several | - | - | -
Octadecanoate transport via proton symport, periplasmatic | proton [periplasm] + octadecanoate (n-C18:0) [periplasm] -> proton [cytosol] + octadecanoate (n-C18:0) [cytosol] | several | - | - | -
Oxalate secretion by diffusion, periplasmatic | oxalate(2-) [cytosol] -> oxalate(2-) [periplasm] | several | - | - | -
oxalate(2-) diffusion extracellular to periplasm | oxalate(2-) [extracellular space] <-> oxalate(2-) [periplasm] | several | - | - | -
Lead diffusion extracellular to periplasm | Lead [extracellular space] <-> Lead [periplasm] | several | - | - | -
Lead (Pb+2) ABC transporter, periplasmatic | ATP [cytosol] + Water [cytosol] + Lead [cytosol] -> ADP [cytosol] + proton [cytosol] + Lead [periplasm] + hydrogenphosphate [cytosol] | several | - | - | -
p-Cresol diffusion extracellular to periplasm | p-Cresol [extracellular space] <-> p-Cresol [periplasm] | several | - | - | -
p-cresol transport via proton symport, periplasmatic | proton [periplasm] + p-Cresol [periplasm] <-> proton [cytosol] + p-Cresol [cytosol] | several | - | - | -
Protoheme diffusion extracellular to periplasm | Protoheme [extracellular space] <-> Protoheme [periplasm] | several | - | - | -
Heme transport via ABC system, periplasmatic | ATP [cytosol] + Water [cytosol] + Protoheme [periplasm] -> ADP [cytosol] + proton [cytosol] + Protoheme [cytosol] + hydrogenphosphate [cytosol] | several | - | - | -
L-phenylalanine diffusion extracellular to periplasm | L-phenylalanine [extracellular space] <-> L-phenylalanine [periplasm] | several | - | - | -
L-phenylalanine transport via proton symport, periplasmatic | proton [periplasm] + L-phenylalanine [periplasm] -> proton [cytosol] + L-phenylalanine [cytosol] | several | - | - | -
Transport of L-Phenylalanine  via Diffusion, periplasmatic | L-phenylalanine [periplasm] <-> L-phenylalanine [cytosol] | several | - | - | -
Pimelate diffusion extracellular to periplasm | Pimelate [extracellular space] <-> Pimelate [periplasm] | several | - | - | -
pimelate transport via diffusion, reversible, periplasmatic | Pimelate [periplasm] <-> Pimelate [cytosol] | several | - | - | -
phosphate transport via ABC system, periplasmatic | ATP [cytosol] + Water [cytosol] + hydrogenphosphate [periplasm] -> ADP [cytosol] + proton [cytosol] + 2 hydrogenphosphate [cytosol] | several | - | - | -
PIt6b irreversible, periplasmatic | proton [periplasm] + hydrogenphosphate [periplasm] -> proton [cytosol] + hydrogenphosphate [cytosol] | several | - | - | -
PIt7ir, periplasmatic | 3 Sodium [periplasm] + hydrogenphosphate [periplasm] -> 3 Sodium [cytosol] + hydrogenphosphate [cytosol] | several | - | - | -
hydrogenphosphate diffusion extracellular to periplasm | hydrogenphosphate [extracellular space] <-> hydrogenphosphate [periplasm] | several | - | - | -
(R)-Pantothenate diffusion extracellular to periplasm | (R)-Pantothenate [extracellular space] <-> (R)-Pantothenate [periplasm] | several | - | - | -
Pantothenate sodium symporter, periplasmatic | Sodium [periplasm] + (R)-Pantothenate [periplasm] -> Sodium [cytosol] + (R)-Pantothenate [cytosol] | several | - | - | -
Propionate transport via proton symport reversible, periplasmatic | proton [cytosol] + Propionate [cytosol] <-> proton [periplasm] + Propionate [periplasm] | several | - | - | -
propionate diffusion extracellular to periplasm | Propionate [extracellular space] <-> Propionate [periplasm] | several | - | - | -
Diphosphate exporter, periplasmatic | Diphosphate [cytosol] -> Diphosphate [periplasm] | several | - | - | -
Diphosphate diffusion extracellular to periplasm | Diphosphate [extracellular space] <-> Diphosphate [periplasm] | several | - | - | -
Phenylpropanoate diffusion extracellular to periplasm | Phenylpropanoate [extracellular space] <-> Phenylpropanoate [periplasm] | several | - | - | -
3-phenylpropionate transport via proton symport, reversible, periplasmatic | proton [periplasm] + Phenylpropanoate [periplasm] <-> proton [cytosol] + Phenylpropanoate [cytosol] | several | - | - | -
L-proline diffusion extracellular to periplasm | L-proline [extracellular space] <-> L-proline [periplasm] | several | - | - | -
Transport of Proline via Pat4, periplasmatic | L-proline [periplasm] <-> L-proline [cytosol] | several | - | - | -
L-proline transport via ABC system, periplasmatic | ATP [cytosol] + Water [cytosol] + L-proline [periplasm] -> ADP [cytosol] + proton [cytosol] + hydrogenphosphate [cytosol] + L-proline [cytosol] | several | - | - | -
L proline transport in via proton symport, periplasmatic | proton [periplasm] + L-proline [periplasm] -> proton [cytosol] + L-proline [cytosol] | several | - | - | -
Na+/Proline-L Symporter, periplasmatic | Sodium [periplasm] + L-proline [periplasm] -> Sodium [cytosol] + L-proline [cytosol] | several | - | - | -
Putrescine diffusion extracellular to periplasm | Putrescine [extracellular space] <-> Putrescine [periplasm] | several | - | - | -
Putrescine-ABC transport, periplasmatic | ATP [cytosol] + Water [cytosol] + Putrescine [periplasm] -> ADP [cytosol] + proton [cytosol] + hydrogenphosphate [cytosol] + Putrescine [cytosol] | several | 3.6.3.31 | - | -
putrescine transport in via proton symport, periplasmatic | proton [periplasm] + Putrescine [periplasm] -> proton [cytosol] + Putrescine [cytosol] | several | - | - | -
pyruvate diffusion extracellular to periplasm | Pyruvate [extracellular space] <-> Pyruvate [periplasm] | several | - | - | -
D-ribose diffusion extracellular to periplasm | D-ribose [extracellular space] <-> D-ribose [periplasm] | several | - | - | -
D-ribose transport via ABC system, periplasmatic | ATP [cytosol] + Water [cytosol] + D-ribose [periplasm] -> ADP [cytosol] + proton [cytosol] + hydrogenphosphate [cytosol] + D-ribose [cytosol] | several | 3.6.3.17 | - | -
D-ribose transport out via ABC system, periplasmatic | ATP [cytosol] + Water [cytosol] + D-ribose [cytosol] -> ADP [cytosol] + proton [cytosol] + hydrogenphosphate [cytosol] + D-ribose [periplasm] | several | - | - | -
L-Rhamnose diffusion extracellular to periplasm | L-Rhamnose [extracellular space] <-> L-Rhamnose [periplasm] | several | - | - | -
L-rhamnose transport via proton symport, periplasmatic | proton [periplasm] + L-Rhamnose [periplasm] <-> proton [cytosol] + L-Rhamnose [cytosol] | several | - | - | -
Salicin diffusion extracellular to periplasm | Salicin [extracellular space] <-> Salicin [periplasm] | several | - | - | -
salicin transport via PEP:Pyr PTS, periplasmatic | Phosphoenolpyruvate [cytosol] + Salicin [periplasm] -> Pyruvate [cytosol] + Salicin 6-phosphate [cytosol] | several | - | - | -
D-glucitol diffusion extracellular to periplasm | D-glucitol [extracellular space] <-> D-glucitol [periplasm] | several | - | - | -
D sorbitol transport via PEPPyr PTS, periplasmatic | Phosphoenolpyruvate [cytosol] + D-glucitol [periplasm] -> Pyruvate [cytosol] + D-Sorbitol 6-phosphate [cytosol] | several | - | - | -
D sorbitol transport in via proton symport, periplasmatic | proton [periplasm] + D-glucitol [periplasm] <-> proton [cytosol] + D-glucitol [cytosol] | several | - | - | -
selenite diffusion extracellular to periplasm | selenite [extracellular space] <-> selenite [periplasm] | several | - | - | -
selenate diffusion extracellular to periplasm | selenate [extracellular space] <-> selenate [periplasm] | several | - | - | -
D-serine diffusion extracellular to periplasm | D-serine [extracellular space] <-> D-serine [periplasm] | several | - | - | -
d_Serine transport via proton symport, periplasmatic | proton [periplasm] + D-serine [periplasm] <-> proton [cytosol] + D-serine [cytosol] | several | - | - | -
L-serine diffusion extracellular to periplasm | L-serine [extracellular space] <-> L-serine [periplasm] | several | - | - | -
Major Facilitator (Mfs) Tcdb:2.A.18.8.1, periplasmatic | proton [periplasm] + L-serine [periplasm] -> proton [cytosol] + L-serine [cytosol] | several | - | - | -
Major Facilitator (Mfs) Tcdb:2.A.1.44.1, periplasmatic | L-serine [periplasm] <-> L-serine [cytosol] | several | - | - | -
Siroheme diffusion extracellular to periplasm | Siroheme [extracellular space] <-> Siroheme [periplasm] | several | - | - | -
Siroheme transport via ABC system, periplasmatic | ATP [cytosol] + Water [cytosol] + Siroheme [periplasm] -> ADP [cytosol] + proton [cytosol] + hydrogenphosphate [cytosol] + Siroheme [cytosol] | several | - | - | -
sulfate diffusion extracellular to periplasm | sulfate [extracellular space] <-> sulfate [periplasm] | several | - | - | -
sulfate transport via ABC system, periplasmatic | ATP [cytosol] + Water [cytosol] + sulfate [periplasm] -> ADP [cytosol] + proton [cytosol] + hydrogenphosphate [cytosol] + sulfate [cytosol] | several | 3.6.3.25 | - | -
Spermidine diffusion extracellular to periplasm | Spermidine [extracellular space] <-> Spermidine [periplasm] | several | - | - | -
spermidine transport via ABC system, periplasmatic | ATP [cytosol] + Water [cytosol] + Spermidine [periplasm] -> ADP [cytosol] + proton [cytosol] + hydrogenphosphate [cytosol] + Spermidine [cytosol] | several | 3.6.3.31 | - | -
Sucrose diffusion extracellular to periplasm | Sucrose [extracellular space] <-> Sucrose [periplasm] | several | - | - | -
sucrose transport via PEP:Pyr PTS, periplasmatic | Phosphoenolpyruvate [cytosol] + Sucrose [periplasm] -> Pyruvate [cytosol] + Sucrose 6-phosphate [cytosol] | several | - | - | -
Taurine diffusion extracellular to periplasm | Taurine [extracellular space] <-> Taurine [periplasm] | several | - | - | -
Taurocholate diffusion extracellular to periplasm | taurocholate [extracellular space] <-> taurocholate [periplasm] | several | - | - | -
taurochenodeoxycholate diffusion extracellular to periplasm | taurochenodeoxycholate [extracellular space] <-> taurochenodeoxycholate [periplasm] | several | - | - | -
Taurodeoxycholic acid diffusion extracellular to periplasm | Taurodeoxycholic acid [extracellular space] <-> Taurodeoxycholic acid [periplasm] | several | - | - | -
Thiamin diffusion extracellular to periplasm | Thiamin [extracellular space] <-> Thiamin [periplasm] | several | - | - | -
thiamine transport via ABC system, periplasmatic | ATP [cytosol] + Water [cytosol] + Thiamin [periplasm] -> ADP [cytosol] + proton [cytosol] + hydrogenphosphate [cytosol] + Thiamin [cytosol] | several | - | - | -
L-threonine diffusion extracellular to periplasm | L-threonine [extracellular space] <-> L-threonine [periplasm] | several | - | - | -
L-threonine reversible transport via proton symport, periplasmatic | proton [periplasm] + L-threonine [periplasm] <-> proton [cytosol] + L-threonine [cytosol] | several | - | - | -
Thymidine diffusion extracellular to periplasm | Thymidine [extracellular space] <-> Thymidine [periplasm] | several | - | - | -
Thymidine Transport in via Proton Symport Reversible, periplasmatic | proton [periplasm] + Thymidine [periplasm] <-> proton [cytosol] + Thymidine [cytosol] | several | - | - | -
Trimethylamine N-oxide diffusion extracellular to periplasm | Trimethylamine N-oxide [extracellular space] <-> Trimethylamine N-oxide [periplasm] | several | - | - | -
trimethylamine diffusion extracellular to periplasm | trimethylamine [extracellular space] <-> trimethylamine [periplasm] | several | - | - | -
Trehalose diffusion extracellular to periplasm | Trehalose [extracellular space] <-> Trehalose [periplasm] | several | - | - | -
trehalose transport via PEP:Pyr PTS, periplasmatic | Phosphoenolpyruvate [cytosol] + Trehalose [periplasm] -> Pyruvate [cytosol] + alpha,alpha-Trehalose 6-phosphate [cytosol] | several | 2.7.1.69 | - | -
L-tryptophan diffusion extracellular to periplasm | L-tryptophan [extracellular space] <-> L-tryptophan [periplasm] | several | - | - | -
L-tryptophan reversible transport via proton symport, periplasmatic | proton [periplasm] + L-tryptophan [periplasm] <-> proton [cytosol] + L-tryptophan [cytosol] | several | - | - | -
thiosulfate(2-) diffusion extracellular to periplasm | thiosulfate(2-) [extracellular space] <-> thiosulfate(2-) [periplasm] | several | - | - | -
thiosulfate transport via ABC system, periplasmatic | ATP [cytosol] + Water [cytosol] + thiosulfate(2-) [periplasm] -> ADP [cytosol] + proton [cytosol] + hydrogenphosphate [cytosol] + thiosulfate(2-) [cytosol] | several | 3.6.3.25 | - | -
tetradecanoate (n-C14:0) diffusion extracellular to periplasm | tetradecanoate (n-C14:0) [extracellular space] <-> tetradecanoate (n-C14:0) [periplasm] | several | - | - | -
Tetradecanoate transport via proton symport, periplasmatic | proton [periplasm] + tetradecanoate (n-C14:0) [periplasm] -> proton [cytosol] + tetradecanoate (n-C14:0) [cytosol] | several | - | - | -
L-tyrosine diffusion extracellular to periplasm | L-tyrosine [extracellular space] <-> L-tyrosine [periplasm] | several | - | - | -
L-tyrosine reversible transport via proton symport, periplasmatic | proton [periplasm] + L-tyrosine [periplasm] <-> proton [cytosol] + L-tyrosine [cytosol] | several | - | - | -
uracil diffusion extracellular to periplasm | uracil [extracellular space] <-> uracil [periplasm] | several | - | - | -
uracil transport in via proton symport, periplasmatic | proton [periplasm] + uracil [periplasm] -> proton [cytosol] + uracil [cytosol] | several | - | - | -
Uridine diffusion extracellular to periplasm | Uridine [extracellular space] <-> Uridine [periplasm] | several | - | - | -
Uridine Transport in via Proton Symport Reversible, periplasmatic | proton [periplasm] + Uridine [periplasm] <-> proton [cytosol] + Uridine [cytosol] | several | - | - | -
L-valine diffusion extracellular to periplasm | L-valine [extracellular space] <-> L-valine [periplasm] | several | - | - | -
L-valine transport via ABC system, periplasmatic | ATP [cytosol] + Water [cytosol] + L-valine [periplasm] -> ADP [cytosol] + proton [cytosol] + hydrogenphosphate [cytosol] + L-valine [cytosol] | several | - | - | -
L-valine reversible transport via proton symport, periplasmatic | proton [periplasm] + L-valine [periplasm] <-> proton [cytosol] + L-valine [cytosol] | several | - | - | -
Xanthine diffusion extracellular to periplasm | Xanthine [extracellular space] <-> Xanthine [periplasm] | several | - | - | -
xanthine transport in via proton symport, periplasmatic | proton [periplasm] + Xanthine [periplasm] -> proton [cytosol] + Xanthine [cytosol] | several | - | - | -
xanthosine diffusion extracellular to periplasm | xanthosine [extracellular space] <-> xanthosine [periplasm] | several | - | - | -
Xanthosine transport via proton symport (periplasm), periplasmatic | proton [periplasm] + xanthosine [periplasm] <-> proton [cytosol] + xanthosine [cytosol] | several | - | - | -
aldehydo-D-xylose diffusion extracellular to periplasm | aldehydo-D-xylose [extracellular space] <-> aldehydo-D-xylose [periplasm] | several | - | - | -
D-xylose transport via ABC system, periplasmatic | ATP [cytosol] + Water [cytosol] + aldehydo-D-xylose [periplasm] -> ADP [cytosol] + proton [cytosol] + hydrogenphosphate [cytosol] + aldehydo-D-xylose [cytosol] | several | - | - | -
D-Xylose Reversible Transport, periplasmatic | aldehydo-D-xylose [periplasm] <-> aldehydo-D-xylose [cytosol] | several | - | - | -
Zinc diffusion extracellular to periplasm | Zinc [extracellular space] <-> Zinc [periplasm] | several | - | - | -
zinc transport via ABC system, periplasmatic | ATP [cytosol] + Water [cytosol] + Zinc [periplasm] -> ADP [cytosol] + proton [cytosol] + hydrogenphosphate [cytosol] + Zinc [cytosol] | several | 3.6.3.5 | - | -

Subsystem: Transport, periplasmatic